Pathway: Phenylalanine, tyrosine and tryptophan biosynthesis - Francisella philomiragia O#319-029
KEGG pathway fpi00400
Organism: Francisella philomiragia O#319-029 (Prokaryotes > Bacteria > other Gammaproteobacteria > Francisella)
The steps and any description are KEGG's general ones. This genome's genes are matched to them by orthology.
Class: Metabolism > Amino acid metabolism

[Shikimate pathway, phosphoenolpyruvate + erythrose-4P => chorismate (module M00022, complete in this genome)]
1) Phosphoenolpyruvate + D-Erythrose 4-phosphate => 2-Dehydro-3-deoxy-D-arabino-heptonate 7-phosphate. Phosphoenolpyruvate + D-Erythrose 4-phosphate + H2O <=> 2-Dehydro-3-deoxy-D-arabino-heptonate 7-phosphate + Orthophosphate (R01826, EC 2.5.1.54). Catalysed by 3-deoxy-7-phosphoheptulonate synthase: BF30_26.
2) 2-Dehydro-3-deoxy-D-arabino-heptonate 7-phosphate => 3-Dehydroquinate. 2-Dehydro-3-deoxy-D-arabino-heptonate 7-phosphate <=> 3-Dehydroquinate + Orthophosphate (R03083, EC 4.2.3.4). Catalysed by 3-dehydroquinate synthase: aroB (BF30_174).
3) 3-Dehydroquinate <=> 3-Dehydroshikimate. 3-Dehydroquinate <=> 3-Dehydroshikimate + H2O (R03084, EC 4.2.1.10). Catalysed by 3-dehydroquinate dehydratase II: aroQ (BF30_450).
4) 3-Dehydroshikimate <=> Shikimate. Shikimate + NADP+ <=> 3-Dehydroshikimate + NADPH + H+ (R02413, EC 1.1.1.25). Catalysed by shikimate dehydrogenase: aroE (BF30_965).
5) Shikimate => Shikimate 3-phosphate. ATP + Shikimate <=> ADP + Shikimate 3-phosphate (R02412, EC 2.7.1.71). Catalysed by shikimate kinase: aroK (BF30_175).
6) Shikimate 3-phosphate <=> 5-O-(1-Carboxyvinyl)-3-phosphoshikimate. Phosphoenolpyruvate + Shikimate 3-phosphate <=> Orthophosphate + 5-O-(1-Carboxyvinyl)-3-phosphoshikimate (R03460, EC 2.5.1.19). Catalysed by 3-phosphoshikimate 1-carboxyvinyltransferase: aroA (BF30_1788).
7) 5-O-(1-Carboxyvinyl)-3-phosphoshikimate => Chorismate. 5-O-(1-Carboxyvinyl)-3-phosphoshikimate <=> Chorismate + Orthophosphate (R01714, EC 4.2.3.5). Catalysed by chorismate synthase: aroC (BF30_628).

[Tryptophan biosynthesis, chorismate => tryptophan (module M00023, complete in this genome)]
1) Chorismate => Anthranilate. Chorismate + Ammonia <=> Anthranilate + Pyruvate + H2O (R00985, EC 4.1.3.27). Catalysed by anthranilate synthase component I: trpE (BF30_1056); anthranilate synthase component II: BF30_47, trpG (BF30_1055). Alternatively: Chorismate + L-Glutamine <=> Anthranilate + Pyruvate + L-Glutamate (R00986, EC 4.1.3.27). Catalysed by anthranilate synthase component I: trpE; anthranilate synthase component II: BF30_47, trpG.
2) Anthranilate <=> N-(5-Phospho-D-ribosyl)anthranilate. N-(5-Phospho-D-ribosyl)anthranilate + Diphosphate <=> Anthranilate + 5-Phospho-alpha-D-ribose 1-diphosphate (R01073, EC 2.4.2.18). Catalysed by anthranilate phosphoribosyltransferase: trpD (BF30_1054).
3) N-(5-Phospho-D-ribosyl)anthranilate <=> 1-(2-Carboxyphenylamino)-1-deoxy-D-ribulose 5-phosphate (R03509, EC 5.3.1.24). Catalysed by indole-3-glycerol phosphate synthase / phosphoribosylanthranilate isomerase: BF30_1051.
4) 1-(2-Carboxyphenylamino)-1-deoxy-D-ribulose 5-phosphate <=> Indoleglycerol phosphate. 1-(2-Carboxyphenylamino)-1-deoxy-D-ribulose 5-phosphate <=> Indoleglycerol phosphate + CO2 + H2O (R03508, EC 4.1.1.48). Catalysed by indole-3-glycerol phosphate synthase / phosphoribosylanthranilate isomerase: BF30_1051.
5) Indoleglycerol phosphate <=> L-Tryptophan. L-Serine + Indoleglycerol phosphate <=> L-Tryptophan + D-Glyceraldehyde 3-phosphate + H2O (R02722, EC 4.2.1.20). Catalysed by tryptophan synthase alpha chain: trpA (BF30_1087); tryptophan synthase beta chain: trpB (BF30_1089).

[Phenylalanine biosynthesis, chorismate => phenylpyruvate => phenylalanine (module M00024, partly present)]
1) Chorismate <=> Prephenate (R01715, EC 5.4.99.5). Catalysed by chorismate mutase: BF30_993; chorismate mutase: aroH (BF30_668).
2) Prephenate => Phenylpyruvate. Prephenate <=> Phenylpyruvate + H2O + CO2 (R01373, EC 4.2.1.51, 4.2.1.91). Catalysed by cyclohexadienyl dehydratase: BF30_837; prephenate dehydratase: BF30_304.
3) Phenylpyruvate <=> L-Phenylalanine. L-Phenylalanine + 2-Oxoglutarate <=> Phenylpyruvate + L-Glutamate (R00694, EC 2.6.1.1, 2.6.1.9). Catalysed by aspartate aminotransferase: BF30_185, BF30_1103, BF30_618; histidinol-phosphate aminotransferase: hisC (BF30_238).

[Tyrosine biosynthesis, chorismate => HPP => tyrosine (module M00025, partly present)]
1) Chorismate <=> Prephenate. Reaction R01715 (BF30_993, aroH), as in step 1 of module M00024.
2) Prephenate <=> 3-(4-Hydroxyphenyl)pyruvate. Prephenate + NAD+ <=> 3-(4-Hydroxyphenyl)pyruvate + CO2 + NADH + H+ (R01728, EC 1.3.1.12). Catalysed by prephenate dehydrogenase: BF30_989.
3) 3-(4-Hydroxyphenyl)pyruvate <=> L-Tyrosine. L-Tyrosine + 2-Oxoglutarate <=> 3-(4-Hydroxyphenyl)pyruvate + L-Glutamate (R00734, EC 2.6.1.1, 2.6.1.9). Catalysed by aspartate aminotransferase: BF30_185, BF30_1103, BF30_618; histidinol-phosphate aminotransferase: hisC.

[Further reactions]
* L-Arogenate => L-Phenylalanine. L-Arogenate <=> L-Phenylalanine + H2O + CO2 (R00691, EC 4.2.1.51, 4.2.1.91). Catalysed by cyclohexadienyl dehydratase: BF30_837; prephenate dehydratase: BF30_304.
* Indoleglycerol phosphate <=> Indole. Indoleglycerol phosphate <=> Indole + D-Glyceraldehyde 3-phosphate (R02340, EC 4.2.1.20). Catalysed by tryptophan synthase alpha chain: trpA; tryptophan synthase beta chain: trpB.
* Indole => L-Tryptophan. L-Serine + Indole <=> L-Tryptophan + H2O (R00674, EC 4.2.1.20). Catalysed by tryptophan synthase alpha chain: trpA; tryptophan synthase beta chain: trpB.

[Modules complete in this genome]
* Shikimate pathway, phosphoenolpyruvate + erythrose-4P => chorismate (M00022)
* Tryptophan biosynthesis, chorismate => tryptophan (M00023)
